Glutamate metabolism in Escherichia coli (genome 562.59170)
Subsystem of BiGGr 562_59170, a genome-scale metabolic model of Escherichia coli (genome 562.59170). It holds 4 reactions and 6 genes.
The model file names no subsystems; reactions are grouped by the subsystem or pathway that their identifiers have in BiGG, VMH, KEGG or MetaCyc, so a group may be only a fragment of its pathway.

- L-glutamine + H2O => L-glutamate(1-) + ammonium in the periplasm. glutaminase (EC 1.4.1.13, 1.4.7.1, 3.5.1.2), encoded by PCLCEADO_03634.
- L-glutamate(1-) + hydron => gamma-aminobutyric acid + CO2 in the cytosol. Glutamate Decarboxylase (EC 4.1.1.15), encoded by PCLCEADO_03089 or PCLCEADO_00650.
- 2-oxoglutarate(2-) + L-glutamine + hydron + NADPH(4-) => 2 L-glutamate(1-) + NADP(3-) in the cytosol. glutamate synthase (NADPH) (EC 1.4.1.13), encoded by PCLCEADO_03372 and PCLCEADO_03373.
- ATP(4-) + L-glutamate(1-) + ammonium => ADP(3-) + L-glutamine + hydron + phosphate in the cytosol. glutamine synthetase (EC 6.3.1.2), encoded by PCLCEADO_02720.